A KEGG organism pathway
Organism: Lactobacillus johnsonii NCC 533 (Prokaryotes > Bacteria > Bacilli > Lactobacillus)
Genes are placed on KEGG's reference pathway by orthology. The organism may not use every step.

[Reactions]
* Acetyl-CoA <=> Acetoacetyl-CoA. 2 Acetyl-CoA <=> CoA + Acetoacetyl-CoA (R00238, EC 2.3.1.9). Catalysed by acetyl-CoA C-acetyltransferase: LJ_1609.
* Acetoacetyl-CoA + Acetyl-CoA => (S)-3-Hydroxy-3-methylglutaryl-CoA. (S)-3-Hydroxy-3-methylglutaryl-CoA + CoA <=> Acetyl-CoA + H2O + Acetoacetyl-CoA (R01978, EC 2.3.3.10). Catalysed by hydroxymethylglutaryl-CoA synthase: LJ_1607.
* Succinate semialdehyde => Succinate. Succinate semialdehyde + NAD+ + H2O <=> Succinate + NADH + H+ (R00713, EC 1.2.1.16). Catalysed by succinate-semialdehyde dehydrogenase / glutarate-semialdehyde dehydrogenase: LJ_0671.
* Succinate semialdehyde => Succinate. Succinate semialdehyde + NADP+ + H2O <=> Succinate + NADPH + H+ (R00714, EC 1.2.1.16, 1.2.1.79). Catalysed by succinate-semialdehyde dehydrogenase / glutarate-semialdehyde dehydrogenase: LJ_0671.
* Pyruvate => (S)-2-Acetolactate. (S)-2-Acetolactate + CO2 <=> 2 Pyruvate (R00226, EC 2.2.1.6). Catalysed by acetolactate synthase I/II/III large subunit: LJ_1124.
* (S)-2-Acetolactate => (R)-Acetoin. (S)-2-Acetolactate <=> (R)-Acetoin + CO2 (R02948, EC 4.1.1.5). Catalysed by acetolactate decarboxylase: LJ_1125.
* Butanal => Butanoyl-CoA. Butanal + CoA + NAD+ <=> Butanoyl-CoA + NADH + H+ (R01172, EC 1.2.1.10). Catalysed by acetaldehyde dehydrogenase / alcohol dehydrogenase: LJ_1766.

The pathway described above: Butanoate metabolism - Lactobacillus johnsonii NCC 533
KEGG pathway ljo00650
Class: Metabolism > Carbohydrate metabolism
